One subsystem of Model Exported from COBRA Toolbox (emilpaulitz/PCM), a genome-scale metabolic model of an organism or community that the file does not name: 4 reactions and 2 genes.

reaction | equation | compartment | EC | gene rule | PMID
5-Methyltetrahydropteroyltri-L-glutamate:L-homocysteine S-methyltransferase | Homocysteine + 5-Methyltetrahydropteroyltri-L-glutamate -> L-Methionine + Tetrahydropteroyltri-L-glutamate | chloroplast | 2.1.1.14 | ATIshikawa_5G28410 | -
H-Ser kinase | Adenosine 5-triphosphate + Homoserine -> Adenosine 5-diphosphate + H+, proton + O-Phosphohomoserine | chloroplast | 2.7.1.39 | ATIshikawa_2G17550 | -
R11100 | Dehydroalanine -> 2-Iminopropanoate | chloroplast | 4.1.99.1, 4.1.99.2, 4.3.1.17, 4.3.3.8 | - | -
2-iminopropanoate aminohydrolase | H2O, water + 2-Iminopropanoate -> Ammonia + Pyruvate | chloroplast | 3.5.99.10, 4.1.99.1, 4.1.99.2, 4.3.1.17 | - | -

Genes: ATIshikawa_5G28410, ATIshikawa_2G17550

Subsystem: MetaCyc:L-methionine biosynthesis II